Pathway: One carbon pool by folate - Cobetia sp. cqz5-12
KEGG pathway cobc00670
Organism: Cobetia sp. cqz5-12 (Prokaryotes > Bacteria > other Gammaproteobacteria > Cobetia)
Genes are placed on KEGG's reference pathway by orthology. The organism may not use every step.
Only part of this genome's gene assignments is listed here.
Class: Metabolism > Metabolism of cofactors and vitamins

Betaine biosynthesis, choline => betaine (module M00555, complete in this genome)
Step 1: Choline => Betaine aldehyde. Choline + Acceptor <=> Betaine aldehyde + Reduced acceptor (R01025, EC 1.1.99.1). Catalysed by choline dehydrogenase: betA (F8A90_03135).
Step 2: Betaine aldehyde => Betaine. Betaine aldehyde + NAD+ + H2O <=> Betaine + NADH + 2 H+ (R02565, EC 1.2.1.8). Catalysed by betaine-aldehyde dehydrogenase: betB (F8A90_03140), F8A90_09760. Alternatively: Betaine aldehyde + NADP+ + H2O <=> Betaine + NADPH + 2 H+ (R02566, EC 1.2.1.8). Catalysed by betaine-aldehyde dehydrogenase: betB, F8A90_09760.

C1-unit interconversion, prokaryotes (module M00140, partly present)
Step 1: Tetrahydrofolate <=> 5,10-Methylenetetrahydrofolate. 5,10-Methylenetetrahydrofolate + Glycine + H2O <=> Tetrahydrofolate + L-Serine (R00945, EC 2.1.2.1). Catalysed by glycine hydroxymethyltransferase: F8A90_02215, F8A90_13090.
Step 2: 5,10-Methylenetetrahydrofolate <=> 5,10-Methenyltetrahydrofolate. 5,10-Methylenetetrahydrofolate + NADP+ <=> 5,10-Methenyltetrahydrofolate + NADPH (R01220, EC 1.5.1.5). Catalysed by methylenetetrahydrofolate dehydrogenase (NADP+) / methenyltetrahydrofolate cyclohydrolase: folD (F8A90_06625), folD (F8A90_07570), folD (F8A90_12500).
Step 3: 5,10-Methenyltetrahydrofolate <=> 10-Formyltetrahydrofolate. 5,10-Methenyltetrahydrofolate + H2O <=> 10-Formyltetrahydrofolate + H+ (R01655, EC 3.5.4.9). Catalysed by methylenetetrahydrofolate dehydrogenase (NADP+) / methenyltetrahydrofolate cyclohydrolase: folD.
Step 4: 10-Formyltetrahydrofolate <=> Tetrahydrofolate. Reaction R00943.

Further reactions
* N,N-Dimethylglycine => Sarcosine. N,N-Dimethylglycine + Tetrahydrofolate + Electron-transferring flavoprotein <=> Sarcosine + 5,10-Methylenetetrahydrofolate + Reduced electron-transferring flavoprotein (R01565, EC 1.5.8.4). Catalysed by dimethylglycine dehydrogenase: F8A90_06605.
* L-Methionine => S-Adenosyl-L-methionine. Orthophosphate + Diphosphate + S-Adenosyl-L-methionine <=> ATP + L-Methionine + H2O (R00177, EC 2.5.1.6). Catalysed by S-adenosylmethionine synthetase: F8A90_16960.
* 5-Methyltetrahydrofolate <=> Tetrahydrofolate. 5-Methyltetrahydrofolate + L-Homocysteine <=> Tetrahydrofolate + L-Methionine (R00946, EC 2.1.1.13). Catalysed by 5-methyltetrahydrofolate--homocysteine methyltransferase: metH (F8A90_09040).
* Tetrahydrofolate <=> 5,10-Methylenetetrahydrofolate. [Protein]-S8-aminomethyldihydrolipoyllysine + Tetrahydrofolate <=> Dihydrolipoylprotein + 5,10-Methylenetetrahydrofolate + Ammonia (R04125, EC 2.1.2.10). Catalysed by glycine cleavage system T protein (aminomethyltransferase): gcvT (F8A90_06105).
* 5,10-Methylenetetrahydrofolate <=> Dihydrofolate. dUMP + 5,10-Methylenetetrahydrofolate <=> Dihydrofolate + dTMP (R02101, EC 2.1.1.45). Catalysed by thymidylate synthase: F8A90_13395.
* Dihydrofolate <=> Tetrahydrofolate. Tetrahydrofolate + NAD+ <=> Dihydrofolate + NADH + H+ (R00936, EC 1.5.1.3). Catalysed by dihydrofolate reductase: F8A90_13390; dihydromonapterin reductase / dihydrofolate reductase: folM (F8A90_15615).
* Dihydrofolate <=> Tetrahydrofolate. Tetrahydrofolate + NADP+ <=> Dihydrofolate + NADPH + H+ (R00939, EC 1.5.1.3). Catalysed by dihydrofolate reductase: F8A90_13390; dihydromonapterin reductase / dihydrofolate reductase: folM.
* 5,10-Methylenetetrahydrofolate => 5-Methyltetrahydrofolate. 5-Methyltetrahydrofolate + NAD+ <=> 5,10-Methylenetetrahydrofolate + NADH + H+ (R07168, EC 1.5.1.54). Catalysed by methylenetetrahydrofolate reductase (NADH): F8A90_11330, metF (F8A90_16920).
* 5,10-Methenyltetrahydrofolate => Folinic acid. Folinic acid <=> 5,10-Methenyltetrahydrofolate + H2O (R02300, EC 2.1.2.10). Catalysed by glycine cleavage system T protein (aminomethyltransferase): gcvT.
* Folinic acid => 5,10-Methenyltetrahydrofolate. ATP + Folinic acid + H+ <=> ADP + Orthophosphate + 5,10-Methenyltetrahydrofolate (R02301, EC 6.3.3.2). Catalysed by 5-formyltetrahydrofolate cyclo-ligase: F8A90_00125.
* 5,10-Methenyltetrahydrofolate => Tetrahydrofolate. 5'-Phosphoribosylglycinamide + 5,10-Methenyltetrahydrofolate + H2O <=> 5'-Phosphoribosyl-N-formylglycinamide + Tetrahydrofolate (R04326, EC 2.1.2.2). Catalysed by phosphoribosylglycinamide formyltransferase 1: purN (F8A90_11775).
* 10-Formyltetrahydrofolate => Tetrahydrofolate. 10-Formyltetrahydrofolate + H2O <=> Formate + Tetrahydrofolate (R00944, EC 3.5.1.10). Catalysed by formyltetrahydrofolate deformylase: purU (F8A90_02240), purU (F8A90_06620), purU (F8A90_07575), purU (F8A90_11960).
* 10-Formyltetrahydrofolate <=> Tetrahydrofolate. 10-Formyltetrahydrofolate + 5'-Phosphoribosylglycinamide <=> Tetrahydrofolate + 5'-Phosphoribosyl-N-formylglycinamide (R04325, EC 2.1.2.2). Catalysed by phosphoribosylglycinamide formyltransferase 1: purN.
* 10-Formyltetrahydrofolate <=> Tetrahydrofolate. 10-Formyltetrahydrofolate + 1-(5'-Phosphoribosyl)-5-amino-4-imidazolecarboxamide <=> Tetrahydrofolate + 1-(5'-Phosphoribosyl)-5-formamido-4-imidazolecarboxamide (R04560, EC 2.1.2.3). Catalysed by phosphoribosylaminoimidazolecarboxamide formyltransferase / IMP cyclohydrolase: purH (F8A90_04005).
* L-Homocysteine => L-Methionine. S-Methyl-L-methionine + L-Homocysteine <=> 2 L-Methionine (R11063, EC 2.1.1.10). Catalysed by homocysteine S-methyltransferase: mmuM (F8A90_09570).
* Folate => Tetrahydrofolate. Tetrahydrofolate + 2 NAD+ <=> Folate + 2 NADH + 2 H+ (R00937, EC 1.5.1.3). Catalysed by dihydrofolate reductase: F8A90_13390.
* Folate => Tetrahydrofolate. Tetrahydrofolate + 2 NADP+ <=> Folate + 2 NADPH + 2 H+ (R00940, EC 1.5.1.3). Catalysed by dihydrofolate reductase: F8A90_13390.
* Folate <=> Dihydrofolate. Dihydrofolate + NAD+ <=> Folate + NADH + H+ (R02235, EC 1.5.1.3). Catalysed by dihydrofolate reductase: F8A90_13390.
* Folate <=> Dihydrofolate. Dihydrofolate + NADP+ <=> Folate + NADPH + H+ (R02236, EC 1.5.1.3). Catalysed by dihydrofolate reductase: F8A90_13390.

Other genes on the map
* gcvP (F8A90_06090): (GenBank) aminomethyl-transferring glycine dehydrogenase [K00281; EC 1.4.4.2]
* lpdA (F8A90_02540): (GenBank) dihydrolipoyl dehydrogenase [K00382; EC 1.8.1.4]
* F8A90_06010: dihydrolipoyl dehydrogenase [K00382; EC 1.8.1.4]
* gcvH (F8A90_06095): glycine cleavage system H protein [K02437]

Modules complete in this genome
* Tetrahydrofolate biosynthesis, GTP => THF (M00126)
* Betaine biosynthesis, choline => betaine (M00555)
* Glycine cleavage system (M00621)
